One subsystem of 2378.0 (lanl/friendlyNets), a genome-scale metabolic model of Sporomusa ovata: 38 reactions and 45 genes.
The model file names no subsystems; reactions are grouped by the subsystem or pathway that their identifiers have in BiGG, VMH, KEGG or MetaCyc, so a group may be only a fragment of its pathway.

- Cob(I)yrinate diamide + ATP + H+ -> Triphosphate + Adenosyl cobyrinate diamide in the cytosol. ATP:cob(I)yrinic acid-a,c-diamide Cobeta-adenosyltransferase (EC 2.5.1.17), encoded by WP_258955151.1 or WP_258955115.1 or WP_021170596.1.
- 4 H2O + 4 ATP + 4 L-Glutamine + Adenosyl cobyrinate diamide -> 4 ADP + 4 Phosphate + 4 L-Glutamate + 4 H+ + Adenosylcobyric acid in the cytosol. adenosylcobyric acid synthase (glutamine-hydrolysing) (EC 6.3.5.10), encoded by WP_021167384.1.
- tRNA-Glu + ATP + L-Glutamate -> L-Glutamyl-tRNA-Glu + PPi + AMP + H+ in the cytosol. L-Glutamate:tRNA(Glu) ligase (AMP-forming) (EC 6.1.1.17, 6.1.1.24), encoded by WP_021170897.1 or WP_021168662.1 or WP_021170897.1 or WP_021168662.1.
- NADPH + H+ + L-Glutamyl-tRNA-Glu <-> NADP + L-Glutamate1-semialdehyde + tRNA-Glu in the cytosol. L-glutamate-semialdehyde: NADP+ oxidoreductase(L-glutamyl-tRNA(Glu)-forming) (EC 1.2.1.70), encoded by WP_021169793.1.
- 5-Aminolevulinate <-> L-Glutamate1-semialdehyde in the cytosol. (S)-4-Amino-5-oxopentanoate 4,5-aminomutase (EC 5.4.3.8), encoded by WP_021169789.1.
- (R)-1-Aminopropan-2-yl phosphate + Adenosylcobyric acid + ATP -> Adenosyl cobinamide phosphate + ADP + Phosphate + H+ in the cytosol. adenosylcobyric acid:(R)-1-aminopropan-2-yl phosphate ligase (EC 6.3.1.10), encoded by WP_021167385.1.
- GTP + Adenosyl cobinamide phosphate -> Adenosylcobinamide-GDP + PPi + H+ in the cytosol. Adenosyl cobinamide phosphate guanyltransferase (EC 2.7.7.62), encoded by WP_021167383.1.
- alpha-Ribazole + Adenosylcobinamide-GDP <-> Calomide + H+ + GMP in the cytosol. Adenosylcobalamin 5'-phosphate synthase (EC 2.7.8.26), encoded by WP_021167386.1.
- 1-Aminopropan-2-ol + Adenosylcobyric acid <-> H2O + Adenosyl cobinamide in the cytosol. adenosylcobinamide amidohydrolase (EC 3.5.1.90), encoded by WP_021170407.1 or WP_021170486.1.
- Adenosyl cobinamide + ATP -> ADP + H+ + Adenosyl cobinamide phosphate in the cytosol. Adenosyl cobinamide kinase (EC 2.7.1.156), encoded by WP_021167383.1.
- GTP + Adenosyl cobinamide -> GDP + H+ + Adenosyl cobinamide phosphate in the cytosol. rxn04413 (EC 2.7.1.156), encoded by WP_021167383.1.
- ATP + 1-Aminopropan-2-ol + Adenosylcobyric acid -> ADP + Phosphate + H+ + Adenosyl cobinamide in the cytosol. adenosylcobyric acid:(R)-1-aminopropan-2-ol ligase (ADP-forming) (EC 6.3.1.10), encoded by WP_021167385.1.
- 2 5-Aminolevulinate -> 2 H2O + H+ + Porphobilinogen in the cytosol. 5-aminolevulinate hydro-lyase (adding 5-aminolevulinate and cyclizing; porphobilinogen-forming) (EC 4.2.1.24), encoded by WP_021169790.1.
- 4 Porphobilinogen + H2O -> Hydroxymethylbilane + 4 NH3 in the cytosol. porphobilinogen:(4-[2-carboxyethyl]-3-[carboxymethyl]pyrrol-2-yl)methyltransferase (hydrolysing) (EC 2.5.1.61, 4.3.1.8), encoded by WP_021169792.1.
- Hydroxymethylbilane <-> UroporphyrinogenIII + H2O in the cytosol. Hydroxymethylbilane hydro-lyase(cyclizing) (EC 4.2.1.75), encoded by WP_021169791.1.
- Precorrin 2 + NAD <-> Sirohydrochlorin + NADH + 2 H+ in the cytosol. S-Adenosyl-L-methionine:uroporphyrin-III C-methyltransferase (EC 1.3.1.76), encoded by WP_021169794.1.
- Co2+ + Sirohydrochlorin <-> Cobalt-precorrin 2 + 2 H+ in the cytosol. sirohydrochlorin cobalt-lyase (EC 4.99.1.3), encoded by WP_021170408.1 or WP_021170496.1 or WP_028971832.1.
- S-Adenosyl-L-methionine + Cobalt-precorrin 2 <-> Cobalt-factor III + S-Adenosyl-homocysteine + H+ in the cytosol. S-adenosyl-L-methionine:cobalt-factor-II C20-methyltransferase (EC 2.1.1.151), encoded by WP_021167840.1.
- S-Adenosyl-L-methionine + Cobalt-precorrin 4 <-> S-Adenosyl-homocysteine + Cobalt-precorrin 5 + H+ in the cytosol. cobalt-precorrin-4 methyltransferase (EC 2.1.1.133), encoded by WP_021167377.1.
- S-Adenosyl-L-methionine + Cobalt-precorrin 5B <-> Cobalt-precorrin 6 + S-Adenosyl-homocysteine + H+ in the cytosol. S-adenosyl-L-methionine:cobalt-precorrin-5B (C1)-methyltransferase (EC 2.1.1.195), encoded by WP_152523942.1.
- Cobalt-precorrin 3 + S-Adenosyl-L-methionine <-> S-Adenosyl-homocysteine + Cobalt-precorrin 4 in the cytosol. precorrin-3B C17-methyltransferase (EC 2.1.1.131), encoded by WP_037590829.1.
- Cobalt-precorrin 6B + S-Adenosyl-L-methionine <-> S-Adenosyl-homocysteine + H+ + Cobalt-precorrin 7 in the cytosol. rxn07588 (EC 2.1.1.-, 2.1.1.132), encoded by WP_021167376.1.
- S-Adenosyl-L-methionine + Cobalt-precorrin 7 <-> S-Adenosyl-homocysteine + H+ + Cobalt-precorrin 8 in the cytosol. S-adenosyl-L-methionine:cobalt-precorrin-7 C5-methyltransferase (EC 2.1.1.289), encoded by WP_021167375.1.
- Cobalt-precorrin 8 + 2 H+ <-> Cobyrinate in the cytosol. precorrin-8X methylmutase (EC 5.4.1.2, 5.4.99.60), encoded by WP_021170443.1 or WP_021167381.1.
- 2 H2O + 2 ATP + 2 L-Glutamine + Cobyrinate -> 2 ADP + 2 Phosphate + 2 L-Glutamate + 2 H+ + Cob(II)yrinate diamide in the cytosol. cobyrinate:L-glutamine amido-ligase (ADP-forming) (EC 6.3.5.11), encoded by WP_021167382.1.
- Cobalt-precorrin 7 + S-Adenosyl-L-methionine -> CO2 + S-Adenosyl-homocysteine + Cobalt-precorrin 8 in the cytosol. S-adenosyl-L-methionine:precorrin-7 C15-methyltransferase (C-12-decarboxylating) (EC 2.1.1.196), encoded by WP_021167375.1.
- NADPH + H+ + Cobalt-precorrin 6 <-> NADP + Cobalt-precorrin 6B in the cytosol. precorrin-6A reductase (EC 1.3.1.54), encoded by WP_021167380.1.
- H2O + Cobalt-precorrin 5 <-> Cobalt-precorrin 5B + Acetaldehyde in the cytosol. cobalt-precorrin 5A acylhydrolase (EC 3.7.1.12), encoded by WP_021167378.1.
- Sirohydrochlorin + Fe2+ -> 2 H+ + Siroheme in the cytosol. S-Adenosyl-L-methionine:uroporphyrin-III C-methyltransferase (EC 4.99.1.4), no gene assigned.
- Hydrogenobyrinate diamide + H2O + ATP + Co2+ -> Cob(II)yrinate diamide + ADP + Phosphate + 2 H+ in the cytosol. hydrogenobyrinic-acid-a,c-diamide:cobalt cobalt-ligase (ADP-forming) (EC 6.6.1.2), encoded by WP_028971833.1 or WP_021170418.1 or WP_021170489.1 or WP_021170389.1.
- Cobinamide + ATP + H+ -> Triphosphate + Adenosyl cobinamide in the cytosol. ATP:cobinamide Cobeta-adenosyltransferase (EC 2.5.1.17), encoded by WP_258955151.1 or WP_258955115.1 or WP_021170596.1.
- ATP + Cbl -> Calomide + Triphosphate in the cytosol. ATP:cob(I)alamin Co-beta-adenosyltransferase (EC 2.5.1.17), encoded by WP_258955151.1 or WP_258955115.1 or WP_021170596.1.
- O2 + 4 H+ + 4 Fe2+ -> 2 H2O + 4 fe3 in the cytosol. Fe(II):oxygen oxidoreductase (EC 1.16.3.1), encoded by WP_021171051.1 or WP_021169568.1.
- ATP + L-Threonine -> ADP + H+ + L-Threonine phosphate in the cytosol. ATP:L-threonine O-phosphotransferase (EC 2.7.1.-, 2.7.1.177), encoded by WP_021167387.1.
- L-Threonine phosphate + H+ -> CO2 + (R)-1-Aminopropan-2-yl phosphate in the cytosol. L-threonine-O-3-phosphate carboxy-lyase (EC 4.1.1.81), encoded by WP_021167388.1.
- Dimethylbenzimidazole + Nicotinate ribonucleotide <-> H+ + Niacin + alpha-Ribazole 5'-phosphate in the cytosol. Nicotinate-nucleotide:dimethylbenzimidazole phospho-D-ribosyltransferase (EC 2.4.2.21), encoded by WP_021169589.1 or WP_021169526.1 or WP_021169525.1.
- alpha-Ribazole 5'-phosphate + H2O -> alpha-Ribazole + Phosphate in the cytosol. alpha-ribazole 5-phosphate phosphatase (EC 3.1.3.73), encoded by WP_021167691.1 or WP_021166879.1 or WP_021167389.1.
- NAD + 7(1)-Hydroxychlorophyll a -> NADH + H+ + Chlorophyll b in the cytosol. 7(1)-hydroxychlorophyll-a:NAD+ oxidoreductase (EC 1.1.1.294), no gene assigned.

Subsystem: Porphyrin and chlorophyll metabolism